One subsystem of model (rangel10/tesis-repo), a genome-scale metabolic model of Saccharomyces cerevisiae S288C: 10 reactions and 11 genes.

- 2',3'-Cyclic AMP + H2O + H+ → Adenosine 2 phosphate in the cytosol. ADP ribose 2 3 cyclic phosphodiesterase, encoded by CPD1.
- 2 Deoxy D glucose 6 phosphate + H2O → 2 Deoxy D glucose + Phosphate in the cytosol. 2 deoxyglucose 6 phosphatase (EC 3.1.3.68), encoded by DOG1 or DOG2.
- Trans-Aconitate + S-Adenosyl-L-methionine → S-Adenosyl-L-homocysteine + E 3 carboxyl 2 pentenedioate 5 methyl ester in the cytosol. Trans aconitate 3 methyltransferase, encoded by TMT1.
- CO2 + H2O ⇌ H+ + Bicarbonate in the cytosol. HCO3 equilibration reaction (EC 4.2.1.1), no gene assigned.
- CO2 + H2O ⇌ H+ + Bicarbonate in the mitochondrion. HCO3 equilibration reaction (EC 4.2.1.1), no gene assigned.
- CO2 + H2O ⇌ H+ + Bicarbonate in the nucleus. HCO3 equilibrium reaction  nuclear (EC 4.2.1.1), no gene assigned.
- Hydrogen peroxide + Reduced thioredoxin → 2 H2O + Oxidized thioredoxin in the cytosol. Hydrogen peroxide reductase (thioredoxin) (EC 1.11.1.15, 1.11.1.16), encoded by (TRX1 and TSA2) or (TRX2 and TSA2).
- Hydrogen peroxide + Reduced thioredoxin ⇌ 2 H2O + Oxidized thioredoxin in the mitochondrion. Hydrogen peroxide reductase  thioredoxin   mitochondrial (EC 1.11.1.15, 1.11.1.16), encoded by PRX1 and TRX3.
- Hydrogen peroxide + Reduced thioredoxin → 2 H2O + Oxidized thioredoxin in the nucleus. Thioredoxin  nuclear  irreversible (EC 1.11.1.15, 1.11.1.16), encoded by (DOT5 and TRX1) or (DOT5 and TRX2).
- Hydrogen peroxide + Reduced thioredoxin ⇌ 2 H2O + Oxidized thioredoxin in the peroxisome. Hydrogen peroxide reductase  thioredoxin   peroxisomal (EC 1.11.1.15, 1.11.1.16), encoded by (AHP1 and TRX1) or (AHP1 and TRX2).

Subsystem: Other